Peptidoglycan Biosynthesis in an organism or community that the file does not name
Subsystem of no_parentheses (marichards/methanococcus), a genome-scale metabolic model of an organism or community that the file does not name. It holds 7 reactions and 4 genes.

1. Acetyl-CoA:D-glucosamine-1-phosphate N-acetyltransferase (rxn03638_c0), EC 2.3.1.157, 2.3.1.4
   D-Glucosamine1-phosphate + Acetyl-CoA -> H + N-Acetyl-D-glucosamine1-phosphate + CoA  (cytoplasm)
   Genes: mmp1076 and mmp1076

2. UTP:N-acetyl-alpha-D-glucosamine-1-phosphate uridylyltransferase (rxn00293_c0), EC 2.7.7.23
   N-Acetyl-D-glucosamine1-phosphate + UTP <-> PPi + UDP-N-acetylglucosamine  (cytoplasm)
   Genes: mmp1076 and mmp1076

3. UDP-N-acetylglucosamine-N-acetylmuramyl-(pentapeptide)pyrophosphoryl-undecaprenol N-acetylglucosamine transferase (rxn03408_c0), EC 2.4.1.227
   UDP-N-acetylglucosamine + Undecaprenyl-diphospho-N-acetylmuramoyl-L-alanyl-D-glutamyl-meso-2-6-diaminopimeloyl-D-alanyl-D-alanine -> UDP + Undecaprenyl-diphospho-N-acetylmuramoyl-N-acetylglucosamine-L-ala-D-glu-meso-2-6-diaminopimeloyl-D-ala-D-ala  (cytoplasm)
   Genes: mmp0403

4. Undecaprenyl-diphospho-N-acetylmuramoyl-(N-acetylglucosamine)- (rxn03409_c0), EC 6.3.1.2
   ATP + NH3 + Undecaprenyl-diphospho-N-acetylmuramoyl-N-acetylglucosamine-L-ala-D-glu-meso-2-6-diaminopimeloyl-D-ala-D-ala -> H + Phosphate + ADP + Undecaprenyl-diphospho-N-acetylmuramoyl-N-acetylglucosamine-L-alanyl-D-glutaminyl-meso-2_6-diaminopimeloyl-D-alanyl-D-alanine  (cytoplasm)
   Genes: mmp1206

5. Undecaprenyl-diphospho-N-acetylmuramoyl-(N-acetylglucosamine)- (rxn03407_c0), EC 6.3.1.2
   ATP + NH3 + Undecaprenyl-diphospho-N-acetylmuramoyl-N-acetylglucosamine-L-alanyl-gamma-D-glutamyl-L-lysyl-D-alanyl-D-alanine -> H + Phosphate + ADP + Undecaprenyl-diphospho-N-acetylmuramoyl-N-acetylglucosamine-L-alanyl-D-isoglutaminyl-L-lysyl-D-alanyl-D-alanine  (cytoplasm)
   Genes: mmp1206

6. Undecaprenyl-diphospho-N-acetylmuramoyl-(N-acetylglucosamine)- (rxn03406_c0), EC 6.3.1.2
   ATP + NH3 + Undecaprenyl-diphospho-N-acetylmuramoyl-N-acetylglucosamine-L-alanyl-D-glutamyl-L-lysyl-D-alanyl-D-alanine -> H + Phosphate + ADP + Undecaprenyl-diphospho-N-acetylmuramoyl-N-acetylglucosamine-L-alanyl-D-glutaminyl-L-lysyl-D-alanyl-D-alanine  (cytoplasm)
   Genes: mmp1206

7. UDPMurAc(oyl-L-Ala-D-gamma-Glu-L-Lys-D-Ala-D-Ala):undecaprenyl- (rxn03904_c0), EC 2.7.8.13
   Undecaprenylphosphate + UDP-N-acetylmuramoyl-L-alanyl-D-glutamyl-6-carboxy-L-lysyl-D-alanyl-_D-alanine -> UMP + Undecaprenyl-diphospho-N-acetylmuramoyl-L-alanyl-D-glutamyl-meso-2-6-diaminopimeloyl-D-alanyl-D-alanine  (cytoplasm)
   Genes: mmp1423